# Degradation of flavonoids - Levilactobacillus brevis KB290
KEGG pathway lbk00946
Organism: Levilactobacillus brevis KB290 (Prokaryotes > Bacteria > Bacilli > Levilactobacillus)
Genes are placed on KEGG's reference pathway by orthology. The organism may not use every step.
Only part of this genome's gene assignments is listed here.
Class: Metabolism > Biosynthesis of other secondary metabolites

Reactions:
- Daidzin => Daidzein. Daidzin + H2O <=> Daidzein + beta-D-Glucose (R13051, EC 3.2.1.21). Catalysed by beta-glucosidase: LVISKB_1942.
- Genistin => Genistein. Genistin + H2O <=> Genistein + beta-D-Glucose (R13052, EC 3.2.1.21). Catalysed by beta-glucosidase: LVISKB_1942.
- Isoquercitrin => Quercetin. Isoquercitrin + H2O <=> Quercetin + beta-D-Glucose (R13065, EC 3.2.1.21). Catalysed by beta-glucosidase: LVISKB_1942.
- Naringenin 7-O-beta-D-glucoside => Naringenin. Naringenin 7-O-beta-D-glucoside + H2O <=> Naringenin + beta-D-Glucose (R13081, EC 3.2.1.21). Catalysed by beta-glucosidase: LVISKB_1942.
